C4 photosynthetic carbon assimilation cycle, PEPCK type in Ectocarpus
Subsystem of phaeogem Ectocarpus sp6 SP, a genome-scale metabolic model of Ectocarpus. It holds 10 reactions and 26 genes.

reaction | equation | compartment | EC | gene rule | PMID
ALANINE-AMINOTRANSFERASE-RXN: L-Alanine:2-oxoglutarate aminotransferase | 2-oxoglutarate + L-alanine ⇌ L-glutamate + pyruvate | cytosol | - | (Ecto_sp6_S_contig5_13224_1) or (Ecto_sp6_S_contig138_3366_1) or (Ecto_sp6_S_contig5_13223_1 and Ecto_sp6_S_contig5_13224_1) or (Ecto_sp6_S_contig5_13223_1) | -
ASPAMINOTRANS-RXN: L-Aspartate:2-oxoglutarate aminotransferase | L-aspartate + 2-oxoglutarate ⇌ oxaloacetate + L-glutamate | cytosol | - | (Ecto_sp6_S_contig5_13217_1) or (Ecto_sp6_S_contig57_14301_1) or (Ecto_sp6_S_contig94_18549_1) or (Ecto_sp6_S_contig16_4473_1) | -
RXN-13697: L-Aspartate:2-oxoglutarate aminotransferase | 2-oxoglutarate + L-aspartate ⇌ oxaloacetate + L-glutamate | cytosol | - | (Ecto_sp6_S_contig57_14301_1) or (Ecto_sp6_S_contig5_13217_1) or (Ecto_sp6_S_contig94_18549_1) | -
RXN-13698: L-Alanine:2-oxoglutarate aminotransferase | 2-oxoglutarate + L-alanine ⇌ L-glutamate + pyruvate | cytosol | - | (Ecto_sp6_S_contig5_13223_1 and Ecto_sp6_S_contig5_13224_1) or (Ecto_sp6_S_contig138_3366_1) or (Ecto_sp6_S_contig5_13223_1) or (Ecto_sp6_S_contig5_13224_1) | -
PYRUVATEORTHOPHOSPHATE-DIKINASE-RXN: ATP:pyruvate,orthophosphate phosphotransferase | pyruvate + phosphate + ATP ⇌ H+ + phosphoenolpyruvate + AMP + diphosphate | cytosol | - | Ecto_sp6_S_contig44_12284_1 and Ecto_sp6_S_contig92_18442_1 | -
PEPCARBOX-RXN: phosphoenolpyruvate carboxylase | phosphoenolpyruvate + hydrogencarbonate → phosphate + oxaloacetate | cytosol | - | (Ecto_sp6_S_contig27_8229_1) or (Ecto_sp6_S_contig64_15309_1) | -
MALATE-DEHYDROGENASE-NADP+-RXN: malate dehydrogenase (NADP+) | (S)-malate + NADP+ ⇌ H+ + NADPH + oxaloacetate | cytosol | - | Ecto_sp6_S_contig41_12001_1 | -
PEPCARBOXYKIN-RXN: ATP:oxaloacetate carboxy-lyase (transphosphorylating) | oxaloacetate + ATP ⇌ CO2 + phosphoenolpyruvate + ADP | cytosol | - | Ecto_sp6_S_contig8_17041_1 | -
MALIC-NADP-RXN: (S)-Malate:NADP+ oxidoreductase(oxaloacetate-decarboxylating) | (S)-malate + NADP+ → pyruvate + CO2 + NADPH | cytosol | - | (Ecto_sp6_S_contig68_15691_1) or (Ecto_sp6_S_contig10_633_1) or (Ecto_sp6_S_contig147_3877_1) or (Ecto_sp6_S_contig60_14856_1) or (Ecto_sp6_S_contig2_6076_1) or (Ecto_sp6_S_contig2_6077_1) or (Ecto_sp6_S_contig73_16424_1) | -
RXN0-5224: Carbonic acid hydro-lyase | hydrogencarbonate + H+ ⇌ CO2 + H2O | cytosol | - | (Ecto_sp6_S_contig33_9982_1) or (Ecto_sp6_S_contig11_1319_1) or (Ecto_sp6_S_contig47_12732_1) or (Ecto_sp6_S_contig5_13124_1) or (Ecto_sp6_S_contig47_12732_1 and Ecto_sp6_S_contig33_9982_1) or (Ecto_sp6_S_contig25_7697_1) or (Ecto_sp6_S_contig15_4167_1) | -

Genes: Ecto_sp6_S_contig5_13224_1, Ecto_sp6_S_contig138_3366_1, Ecto_sp6_S_contig5_13223_1, Ecto_sp6_S_contig5_13217_1, Ecto_sp6_S_contig57_14301_1, Ecto_sp6_S_contig94_18549_1, Ecto_sp6_S_contig16_4473_1, Ecto_sp6_S_contig41_12001_1, Ecto_sp6_S_contig68_15691_1, Ecto_sp6_S_contig10_633_1, Ecto_sp6_S_contig147_3877_1, Ecto_sp6_S_contig60_14856_1, Ecto_sp6_S_contig2_6076_1, Ecto_sp6_S_contig2_6077_1, Ecto_sp6_S_contig73_16424_1, Ecto_sp6_S_contig27_8229_1, Ecto_sp6_S_contig64_15309_1, Ecto_sp6_S_contig8_17041_1, Ecto_sp6_S_contig44_12284_1, Ecto_sp6_S_contig92_18442_1, Ecto_sp6_S_contig33_9982_1, Ecto_sp6_S_contig11_1319_1, Ecto_sp6_S_contig47_12732_1, Ecto_sp6_S_contig5_13124_1, Ecto_sp6_S_contig25_7697_1, Ecto_sp6_S_contig15_4167_1